bin_169 (David-Lee86/min-com-choc): Reactions with no subsystem (part 2 of 8)
Organism: an organism or community that the file does not name
1227 reactions and 1249 genes.

146. RXN-15164
   an [HPr protein]-Nπ-phospho-L-histidine [cytosol] + α-D-mannopyranose [extracellular] -> α-D-mannopyranose 6-phosphate [cytosol] + an [HPr]-L-histidine [cytosol]
   Genes: bin_169_contig11_38370_39335_-

147. RXN-14815
   α-D-mannopyranose 6-phosphate <-> β-D-mannopyranose 6-phosphate  (cytosol)

148. RXN-15087
   an [HPr protein]-Nπ-phospho-L-histidine [cytosol] + D-mannose [extracellular] -> D-mannose 6-phosphate [cytosol] + an [HPr]-L-histidine [cytosol]
   Genes: bin_169_contig11_38370_39335_-

149. RXN-15162
   an [HPr protein]-Nπ-phospho-L-histidine [cytosol] + aldehydo-D-mannose [extracellular] -> aldehydo-D-mannose 6-phosphate [cytosol] + an [HPr]-L-histidine [cytosol]
   Genes: bin_169_contig11_38370_39335_-

150. D-glucosamine transport via PEP:Pyr PTS (TRANS-RXN-167A)
   an [HPr protein]-Nπ-phospho-L-histidine [cytosol] + D-glucosamine [extracellular] -> D-glucosamine 6-phosphate [cytosol] + an [HPr]-L-histidine [cytosol]
   Genes: bin_169_contig11_38370_39335_-

151. RXN-16424
   a phosphorylated phosphoglucosamine mutase + D-glucosamine 6-phosphate <-> glucosamine 1,6-diphosphate + a phosphoglucosamine mutase  (cytosol)

152. RXN0-7139
   glucosamine 1,6-diphosphate + a phosphoglucosamine mutase <-> α-D-glucosamine 1-phosphate + a phosphorylated phosphoglucosamine mutase  (cytosol)

153. RXN-15165
   an [HPr protein]-Nπ-phospho-L-histidine [cytosol] + β-D-mannopyranose [extracellular] -> β-D-mannopyranose 6-phosphate [cytosol] + an [HPr]-L-histidine [cytosol]
   Genes: bin_169_contig11_38370_39335_-

154. RXN-15092
   an [HPr protein]-Nπ-phospho-L-histidine [cytosol] + maltose [extracellular] -> maltose 6'-phosphate [cytosol] + an [HPr]-L-histidine [cytosol]
   Genes: (bin_169_contig62_44326_45915_-) or (bin_169_contig4_26414_28000_+) or (bin_169_contig66_83557_85113_+)

155. RXN-15167
   an [HPr protein]-Nπ-phospho-L-histidine [cytosol] + β-maltose [extracellular] -> β-maltose 6'-phosphate [cytosol] + an [HPr]-L-histidine [cytosol]
   Genes: (bin_169_contig62_44326_45915_-) or (bin_169_contig4_26414_28000_+) or (bin_169_contig66_83557_85113_+)

156. RXN-15166
   an [HPr protein]-Nπ-phospho-L-histidine [cytosol] + α-maltose [extracellular] -> α-maltose 6'-phosphate [cytosol] + an [HPr]-L-histidine [cytosol]
   Genes: (bin_169_contig62_44326_45915_-) or (bin_169_contig4_26414_28000_+) or (bin_169_contig66_83557_85113_+)

157. Maltose-6'-phosphate 6-phosphoglucohydrolase (MALTOSE-6-PHOSPHATE-GLUCOSIDASE-RXN)
   α-maltose 6'-phosphate + H2O -> D-glucopyranose + D-glucopyranose 6-phosphate  (cytosol)
   Genes: bin_169_contig69_66262_67680_-

158. RXN-761
   ADP-α-D-glucose + D-glucopyranose 6-phosphate -> α,α-trehalose 6-phosphate + ADP + H+  (cytosol)
   Genes: (bin_169_contig66_63515_64942_-) or (bin_169_contig59_119146_120585_+) or (bin_169_contig65_5358_5825_+)

159. RXN-16998
   α-D-glucose 1,6-bisphosphate + a phosphoglucomutase <-> D-glucopyranose 6-phosphate + a phosphorylated phosphoglucomutase  (cytosol)

160. RXN-16997
   a phosphorylated phosphoglucomutase + α-D-glucopyranose 1-phosphate <-> α-D-glucose 1,6-bisphosphate + a phosphoglucomutase  (cytosol)

161. Amylomaltase (maltotetraose) (RXN-14260)
   maltopentaose + D-glucopyranose <-> maltotetraose + maltose  (cytosol)
   Genes: bin_169_contig48_94031_96181_-

162. 4-α-glucosyltransferase (RXN-12193)
   a maltodextrin + D-glucopyranose <-> a maltodextrin + maltose  (cytosol)
   Genes: bin_169_contig48_94031_96181_-

163. Amylomaltase (maltopentaose) (RXN-14261)
   maltohexaose + D-glucopyranose <-> maltopentaose + maltose  (cytosol)
   Genes: bin_169_contig48_94031_96181_-

164. RXN-14354
   a plant soluble heteroglycan + D-glucopyranose <-> a plant soluble heteroglycan + maltose  (cytosol)
   Genes: bin_169_contig48_94031_96181_-

165. RXN-12391
   a glucan + maltotriose <-> a glucan + D-glucopyranose  (cytosol)
   Genes: bin_169_contig48_94031_96181_-

166. TRANS-RXN-153A
   an [HPr protein]-Nπ-phospho-L-histidine [cytosol] + salicin [extracellular] -> salicin 6-phosphate [cytosol] + an [HPr]-L-histidine [cytosol]
   Genes: (bin_169_contig62_44326_45915_-) or (bin_169_contig59_21209_22642_+) or (bin_169_contig4_26414_28000_+) or (bin_169_contig66_83557_85113_+)

167. transport of β-D-glucose by PTS (TRANS-RXN-157)
   an [HPr protein]-Nπ-phospho-L-histidine [cytosol] + D-glucopyranose [extracellular] -> D-glucopyranose 6-phosphate [cytosol] + an [HPr]-L-histidine [cytosol]
   Genes: (bin_169_contig62_44326_45915_-) or (bin_169_contig59_21209_22642_+) or (bin_169_contig4_26414_28000_+) or (bin_169_contig66_83557_85113_+)

168. RXN-15083
   an [HPr protein]-Nπ-phospho-L-histidine [cytosol] + D-glucose [extracellular] -> D-glucose 6-phosphate [cytosol] + an [HPr]-L-histidine [cytosol]
   Genes: (bin_169_contig62_44326_45915_-) or (bin_169_contig59_21209_22642_+) or (bin_169_contig4_26414_28000_+) or (bin_169_contig66_83557_85113_+)

169. RXN-15143
   an [HPr protein]-Nπ-phospho-L-histidine [cytosol] + aldehydo-D-glucose [extracellular] -> aldehydo-D-glucose 6-phosphate [cytosol] + an [HPr]-L-histidine [cytosol]
   Genes: (bin_169_contig62_44326_45915_-) or (bin_169_contig59_21209_22642_+) or (bin_169_contig4_26414_28000_+) or (bin_169_contig66_83557_85113_+)

170. TRANS-RXN0-540
   an [HPr protein]-Nπ-phospho-L-histidine [cytosol] + 2-deoxy-D-glucose [extracellular] -> an [HPr]-L-histidine [cytosol] + 2-deoxy-D-glucose 6-phosphate [cytosol]
   Genes: (bin_169_contig62_44326_45915_-) or (bin_169_contig59_21209_22642_+) or (bin_169_contig4_26414_28000_+) or (bin_169_contig66_83557_85113_+)

171. RXN-15152
   an [HPr protein]-Nπ-phospho-L-histidine [cytosol] + α-D-fructofuranose [extracellular] -> α-D-fructofuranose 1-phosphate [cytosol] + an [HPr]-L-histidine [cytosol]
   Genes: (bin_169_contig3_16282_16596_+) or (bin_169_contig16_7610_8740_+) or (bin_169_contig74_41517_42290_+) or (bin_169_contig74_40837_41511_+) or (bin_169_contig16_9692_11230_+) or (bin_169_contig3_15787_16257_+) or (bin_169_contig66_99305_99607_-)

172. transport of N-acetyl-D-muramate (RXN0-17)
   an [HPr protein]-Nπ-phospho-L-histidine [cytosol] + N-acetyl-D-muramate [extracellular] -> N-acetyl-D-muramate 6-phosphate [cytosol] + an [HPr]-L-histidine [cytosol]
   Genes: bin_169_contig60_104707_106146_+

173. RXN0-7169
   an [HPr protein]-Nπ-phospho-L-histidine + dihydroxyacetone -> an [HPr]-L-histidine + glycerone phosphate  (cytosol)

174. D-Fructose 1-phosphate D-glyceraldehyde-3-phosphate-lyase (RXN-8631)
   β-D-fructofuranose 1-phosphate <-> glycerone phosphate + D-glyceraldehyde  (cytosol)
   Genes: (bin_169_contig53_82629_83666_-) or (bin_169_contig3_19501_19689_+) or (bin_169_contig32_32580_33308_-) or (bin_169_contig74_42253_43113_+) or (bin_169_contig22_31333_32172_-) or (bin_169_contig3_18827_19492_+) or (bin_169_contig40_9260_10120_-)

175. RXN-19916
   D-sedoheptulose 1-phosphate <-> glycerone phosphate + D-erythrose  (cytosol)
   Genes: (bin_169_contig53_82629_83666_-) or (bin_169_contig3_19501_19689_+) or (bin_169_contig32_32580_33308_-) or (bin_169_contig74_42253_43113_+) or (bin_169_contig22_31333_32172_-) or (bin_169_contig3_18827_19492_+) or (bin_169_contig40_9260_10120_-)

176. Sedoheptulose 1,7-bisphosphate D-glyceraldehyde-3-phosphate-lyase (SEDOBISALDOL-RXN)
   D-sedoheptulose 1,7-bisphosphate <-> glycerone phosphate + D-erythrose 4-phosphate  (cytosol)
   Genes: (bin_169_contig53_82629_83666_-) or (bin_169_contig3_19501_19689_+) or (bin_169_contig32_32580_33308_-) or (bin_169_contig74_42253_43113_+) or (bin_169_contig22_31333_32172_-) or (bin_169_contig3_18827_19492_+) or (bin_169_contig40_9260_10120_-)

177. Glycerone-phosphate phospho-lyase (METHGLYSYN-RXN)
   glycerone phosphate -> methylglyoxal + phosphate  (cytosol)
   Genes: bin_169_contig72_87438_87899_-

178. glyoxalase III (GLYOXIII-RXN)
   methylglyoxal + H2O -> (R)-lactate + H+  (cytosol)
   Genes: (bin_169_contig13_96376_97152_-) or (bin_169_contig22_274172_274762_-)

179. RXN-22604
   (R)-lactate + H+ <-> (R)-lactic acid  (cytosol)

180. LacR (RXN-22603)
   (R)-lactic acid <-> (S)-lactic acid  (cytosol)

181. RXN-17633
   methylglyoxal + a [protein]-L-cysteine -> an S-(1-hydroxy-2-oxopropyl)-[protein]-L-cysteine  (cytosol)

182. RXN-17629
   methylglyoxal + a [protein]-L-arginine -> an Nω-(1-hydroxy-2-oxopropyl)-[protein]-L-arginine  (cytosol)

183. RXN-17635
   an Nω-(1-hydroxy-2-oxopropyl)-[protein]-L-arginine -> a [protein]-L-lysine-N-2-(4,5-dihydro-4-methyl-1H-imidazol-4,5-diol) + H+  (cytosol)

184. RXN-17636
   a [protein]-L-lysine-N-2-(4,5-dihydro-4-methyl-1H-imidazol-4,5-diol) -> a [protein]-L-lysine-N-2-(4,5-dihydro-4-methyl-1H-imidazol-5-one) + H2O  (cytosol)

185. RXN-17631
   methylglyoxal + a [protein]-L-lysine -> an N6-(1-hydroxy-2-oxopropyl)-[protein]-L-lysine + H+  (cytosol)

186. RXN-17632
   an N6-(1-hydroxy-2-oxopropyl)-[protein]-L-lysine + H2O -> a [protein]-L-lysine + (R)-lactate  (cytosol)
   Genes: (bin_169_contig22_274172_274762_-) or (bin_169_contig23_14905_15516_+)

187. glycerol-3-phosphate dehydrogenase [NAD+] (1.1.1.8-RXN)
   glycerone phosphate + NADH + H+ -> sn-glycerol 3-phosphate + NAD+  (cytosol)
   Genes: bin_169_contig6_71197_72216_+

188. sn-glycerol 3-phosphate:ubiquinone oxidoreductase (RXN0-5258-Yeast)
   ubiquinone-6 + sn-glycerol 3-phosphate -> ubiquinol-6 + glycerone phosphate  (cytosol)
   Genes: (bin_169_contig22_44198_45343_-) or (bin_169_contig48_101040_102548_+) or (bin_169_contig22_33383_33907_-) or (bin_169_contig22_32517_33323_-) or (bin_169_contig22_32156_32368_-) or (bin_169_contig22_45343_45723_-)

189. glycerol-3-phosphate dehydrogenase (ubiquinone-8) (GLYC3PDEHYDROG-RXN)
   sn-glycerol 3-phosphate + ubiquinone-8 -> ubiquinol-8 + glycerone phosphate  (cytosol)
   Genes: (bin_169_contig22_44198_45343_-) or (bin_169_contig48_101040_102548_+) or (bin_169_contig22_33383_33907_-) or (bin_169_contig22_32517_33323_-) or (bin_169_contig22_32156_32368_-) or (bin_169_contig22_45343_45723_-)

190. RXN-22715
   D-erythrose 4-phosphate <-> D-threose 4-phosphate  (cytosol)
   Genes: bin_169_contig48_65723_66322_-

191. ATP:D-glyceraldehyde 3-phosphotransferase (TRIOKINASE-RXN)
   D-glyceraldehyde + ATP <-> H+ + D-glyceraldehyde 3-phosphate + ADP  (cytosol)
   Genes: (bin_169_contig60_119686_120516_+) or (bin_169_contig22_105465_107150_-) or (bin_169_contig60_119282_119689_+)

192. glyceraldehyde-3-phosphate dehydrogenase (NAD(P)+) (phosphorylating) (GAPDHSYNEC-RXN)
   D-glyceraldehyde 3-phosphate + phosphate + NAD(P)+ <-> 3-phospho-D-glyceroyl phosphate + NAD(P)H + H+  (cytosol)
   Genes: (bin_169_contig53_84981_86000_-) or (bin_169_contig70_8487_9485_-)

193. D-Glyceraldehyde-3-phosphate:NADP+ oxidoreductase(phosphorylating) (1.2.1.13-RXN)
   3-phospho-D-glyceroyl phosphate + NADPH + H+ -> D-glyceraldehyde 3-phosphate + phosphate + NADP+  (cytosol)

194. RXN-14245
   (6R)-L-erythro-6,7-dihydrobiopterin + NAD(P)H + H+ -> (6R)-L-erythro-5,6,7,8-tetrahydrobiopterin + NAD(P)+  (cytosol)
   Genes: (bin_169_contig66_179800_180453_-) or (bin_169_contig57_107171_107980_-) or (bin_169_contig57_107952_108356_-)

195. shikimate 3-dehydrogenase (NADP+) (RXN-11174)
   shikimate + NAD(P)+ -> 3-dehydroshikimate + NAD(P)H + H+  (cytosol)
   Genes: (bin_169_contig48_3446_3928_-) or (bin_169_contig48_3943_4263_-)

196. nitric oxide, NAD(P)H2:oxygen oxidoreductase (R621-RXN)
   2 nitric oxide + 2 dioxygen + NAD(P)H -> 2 nitrate + NAD(P)+ + H+  (cytosol)
   Genes: (bin_169_contig57_107171_107980_-) or (bin_169_contig57_107952_108356_-)

197. RXN0-5455
   3-hydroxypropanal + NAD(P)+ + H2O -> 3-hydroxypropanoate + NAD(P)H + 2 H+  (cytosol)
   Genes: bin_169_contig66_29737_31233_-

198. 2-alkenal reductase (RXN-11696)
   an alk-2-enal + NAD(P)H + H+ -> a 1-alkanal + NAD(P)+  (cytosol)
   Genes: (bin_169_contig52_22608_22955_-) or (bin_169_contig46_44991_46436_-) or (bin_169_contig52_22952_23977_-)

199. beta-Aminopropion aldehyde:NAD+ oxidoreductase (RXN-6382)
   3-aminopropanal + NAD(P)+ + H2O -> β-alanine + NAD(P)H + 2 H+  (cytosol)
   Genes: (bin_169_contig22_195544_196989_-) or (bin_169_contig74_7175_8647_-)

200. RXN-19671
   NAD(P)H + phylloquinone + H+ -> NAD(P)+ + phylloquinol  (cytosol)
   Genes: (bin_169_contig53_187169_188008_+) or (bin_169_contig72_96335_96934_-) or (bin_169_contig22_113247_113843_-)

201. RXN0-7386
   a quinone + NAD(P)H + H+ <-> a quinol + NAD(P)+  (cytosol)
   Genes: (bin_169_contig53_187169_188008_+) or (bin_169_contig72_96335_96934_-) or (bin_169_contig22_113247_113843_-)

202. NAD(P)H dehydrogenase (plastoquinone) (RXN-12303)
   a plastoquinone + NAD(P)H + H+ <-> a plastoquinol + NAD(P)+  (cytosol)
   Genes: (bin_169_contig53_187169_188008_+) or (bin_169_contig72_96335_96934_-) or (bin_169_contig22_113247_113843_-)

203. RXN-16333
   NAD(P)+ + H+ + 2 e- -> NAD(P)H  (cytosol)

204. FMN reductase (FMNREDUCT-RXN)
   FMN + NAD(P)H + 2 H+ -> FMNH2 + NAD(P)+  (cytosol)
   Genes: bin_169_contig72_60660_61211_-

205. FMN-dependent monooxygenase (taurine) (RXN0-6973)
   1-butanesulfonate + dioxygen + FMNH2 -> 1-butanal + sulfite + H2O + FMN + 2 H+  (cytosol)
   Genes: (bin_169_contig72_58535_59680_-) or (bin_169_contig68_59730_60782_-) or (bin_169_contig67_92632_93720_+)

206. RXN-14985
   2-oxovalerate + H+ <-> 1-butanal + CO2  (cytosol)
   Genes: (bin_169_contig67_86237_86869_-) or (bin_169_contig67_87741_87890_-) or (bin_169_contig67_86818_87510_-) or (bin_169_contig67_87536_87685_-)

207. RXN-19040
   S-sulfanylglutathione + sulfite + H+ <-> glutathione + thiosulfate  (cytosol)
   Genes: (bin_169_contig57_120495_121337_-) or (bin_169_contig6_69990_70421_+) or (bin_169_contig48_100486_100824_-)

208. RXN-18403
   2,6-dichloro-3-(glutathion-S-yl)-hydroquinone + glutathione -> H+ + 2,6-dichlorohydroquinone + glutathione disulfide  (cytosol)
   Genes: (bin_169_contig12_16015_16989_-) or (bin_169_contig48_180303_181244_+)

209. RXN-15348
   S-sulfanylglutathione + glutathione <-> hydrogen sulfide + glutathione disulfide  (cytosol)

210. RXN-10851
   2 S-sulfanylglutathione + a reduced two electron carrier <-> bisorganyltrisulfane + hydrogen sulfide + an oxidized electron carrier  (cytosol)

211. 2-hydroxyglutarate dehydrogenase (2-HYDROXYGLUTARATE-DEHYDROGENASE-RXN)
   (S)-2-hydroxyglutarate + an oxidized electron carrier <-> 2-oxoglutarate + a reduced two electron carrier  (cytosol)
   Genes: bin_169_contig53_72147_73340_-

212. RXN-18737
   an N1-methyladenine in DNA + 2-oxoglutarate + dioxygen -> an adenine in DNA + CO2 + formaldehyde + succinate  (cytosol)
   Genes: bin_169_contig50_16357_16998_-

213. modification methylase (2.1.1.72-RXN)
   S-adenosyl-L-methionine + an adenine in DNA -> S-adenosyl-L-homocysteine + an N6-methyladenine in DNA + H+  (cytosol)
   Genes: (bin_169_contig12_60455_61318_+) or (bin_169_contig48_66724_67230_-) or (bin_169_contig65_28804_29427_-) or (bin_169_contig48_66419_66703_-) or (bin_169_contig67_49291_50313_-)

214. formaldehyde thf binding (RXN-2881)
   formaldehyde + a tetrahydrofolate -> a 5,10-methylenetetrahydrofolate + H2O  (cytosol)

215. 5-methyltetrahydrofolate:NAD+ oxidoreductase (1.5.1.20-RXN)
   a 5-methyltetrahydrofolate + NAD(P)+ <-> a 5,10-methylenetetrahydrofolate + NAD(P)H + H+  (cytosol)
   Genes: bin_169_contig6_101037_101933_+

216. RXN66-546
   NAD(P)H + (3R,5S)-3-hydroxy-1-pyrroline-5-carboxylate + 2 H+ -> trans-4-hydroxy-L-proline + NAD(P)+  (cytosol)
   Genes: (bin_169_contig27_72624_73340_-) or (bin_169_contig57_109979_111238_+)

217. Coniferyl aldehyde:NAD oxidoreductase (RXN-1241)
   coniferaldehyde + NAD(P)+ + H2O <-> ferulate + NAD(P)H + 2 H+  (cytosol)
   Genes: bin_169_contig74_59672_59935_-

218. Succinate:CoA ligase (ADP-forming) (SUCCCOASYN-RXN)
   succinate + CoA + ATP <-> succinyl-CoA + ADP + phosphate  (cytosol)
   Genes: (bin_169_contig41_18556_19431_+) or (bin_169_contig41_17390_18556_+)

219. 3-ketoacid CoA-transferase (3-OXOACID-COA-TRANSFERASE-RXN)
   succinyl-CoA + a 3-oxoacid <-> succinate + a 2,3,4-saturated 3-oxoacyl-CoA  (cytosol)
   Genes: (bin_169_contig22_212138_212806_-) or (bin_169_contig22_212793_213512_-)

220. succinate dehydrogenase (ubiquinone) (SUCCINATE-DEHYDROGENASE-UBIQUINONE6-RXN)
   ubiquinone-6 + succinate -> ubiquinol-6 + fumarate  (cytosol)
   Genes: (bin_169_contig59_90562_93201_+) or (bin_169_contig41_12360_13076_+) or (bin_169_contig41_9760_10014_+) or (bin_169_contig41_10579_12345_+) or (bin_169_contig41_10040_10237_+)

221. 1-(5'-Phosphoribosyl)-5-amino-4-(N-succinocarboxamide)-imidazole (AICARSYN-RXN)
   5'-phosphoribosyl-4-(N-succinocarboxamide)-5-aminoimidazole <-> fumarate + 5-amino-1-(5-phospho-D-ribosyl)imidazole-4-carboxamide  (cytosol)
   Genes: bin_169_contig59_45749_47119_-

222. RXN-14963
   a rhodoquinol + fumarate -> a rhodoquinone + succinate  (cytosol)
   Genes: (bin_169_contig59_90562_93201_+) or (bin_169_contig41_12360_13076_+) or (bin_169_contig41_9760_10014_+) or (bin_169_contig41_10579_12345_+) or (bin_169_contig41_10040_10237_+)

223. RXN-14962
   a rhodoquinone + 2 H+ + 2 e- -> a rhodoquinol  (cytosol)

224. succinate dehydrogenase (ubiquinone) (RXN-21393)
   menaquinone-9 + succinate -> menaquinol-9 + fumarate  (cytosol)
   Genes: (bin_169_contig59_90562_93201_+) or (bin_169_contig41_12360_13076_+) or (bin_169_contig41_9760_10014_+) or (bin_169_contig41_10579_12345_+) or (bin_169_contig41_10040_10237_+)

225. RXN0-5245
   fumarate + 2 H+ + 2 e- -> succinate  (cytosol)

226. succinate dehydrogenase (ubiquinone) (RXN-15378)
   caldariellaquinone + succinate -> caldariellaquinol + fumarate  (cytosol)
   Genes: (bin_169_contig59_90562_93201_+) or (bin_169_contig41_12360_13076_+) or (bin_169_contig41_9760_10014_+) or (bin_169_contig41_10579_12345_+) or (bin_169_contig41_10040_10237_+)

227. RXN-22643
   glutathione + fumarate -> S-(2-succinyl)-glutathione  (cytosol)

228. RXN-22
   canavaninosuccinate <-> L-canavanine + fumarate  (cytosol)
   Genes: (bin_169_contig6_109478_109828_+) or (bin_169_contig6_110393_110851_+) or (bin_169_contig42_5475_6902_-) or (bin_169_contig6_109855_110430_+)

229. RXN-22606
   L-cysteine + fumarate -> S-(2-succinyl)-L-cysteine  (cytosol)

230. Succinyl-CoA:3-oxo-acid CoA-transferase (RXNI-2)
   succinyl-CoA + acetoacetate <-> succinate + acetoacetyl-CoA  (cytosol)
   Genes: (bin_169_contig22_212138_212806_-) or (bin_169_contig22_212793_213512_-)

231. RXN-20155
   a [protein] S-acetyl-L-cysteine + acetyl-CoA <-> acetoacetyl-CoA + a [protein]-L-cysteine  (cytosol)

232. RXN-20154
   acetyl-CoA + a [protein]-L-cysteine <-> a [protein] S-acetyl-L-cysteine + CoA  (cytosol)

233. RXN-20150
   a 3-oxoacyl-CoA + a [protein]-L-cysteine -> a [protein] S-acyl-L-cysteine + acetyl-CoA  (cytosol)

234. acetyl-CoA:phosphinothricin N-acetyltransferase (RXN-9382)
   L-phosphinothricin + acetyl-CoA -> H+ + CoA + N-acetylphosphinothricin  (cytosol)
   Genes: bin_169_contig68_80501_81022_-

235. acetyl-CoA:demethylphosphinothricin N-acetyltransferase (RXN-10837)
   demethyl-L-phosphinothricin + acetyl-CoA -> H+ + N-acetyldemethyl-L-phosphinothricin + CoA  (cytosol)
   Genes: bin_169_contig68_80501_81022_-

236. RXN-18434
   an N-terminal L-alanyl-[S5 protein of 30S ribosome] + acetyl-CoA -> an N-terminal N-acetyl-L-alanyl-[S5 protein of 30S ribosome] + CoA + H+  (cytosol)
   Genes: (bin_169_contig22_41838_42269_+) or (bin_169_contig67_81404_81928_-) or (bin_169_contig13_66044_66364_+) or (bin_169_contig72_159609_160316_+)

237. pyruvate:flavodoxin oxidoreductase (PYFLAVOXRE-RXN)
   pyruvate + CoA + an oxidized flavodoxin + H+ <-> acetyl-CoA + CO2 + a reduced flavodoxin  (cytosol)
   Genes: (bin_169_contig62_17127_19790_+) or (bin_169_contig62_19884_20654_+)

238. Acetyl-CoA:alkane-alpha,omega-diamine N-acetyltransferase (RXN-0)
   acetyl-CoA + putrescine -> N-acetylputrescine + CoA + H+  (cytosol)
   Genes: bin_169_contig57_28122_28751_-

239. diamine transaminase (RXN-9939)
   acetyl-CoA + spermine <-> N1-acetylspermine + CoA + H+  (cytosol)
   Genes: bin_169_contig57_28122_28751_-

240. acetyl-CoA:alkane-alpha,omega-diamine N-acetyltransferase (DIAMACTRANS-RXN)
   acetyl-CoA + an aliphatic α,ω-diamine -> N-acetyl-diamine + CoA + H+  (cytosol)
   Genes: bin_169_contig57_28122_28751_-

241. RXN-19536
   acetyl-CoA + propane-1,3-diamine -> N-(3-aminopropyl)acetamide + CoA + H+  (cytosol)
   Genes: bin_169_contig57_28122_28751_-

242. Spermidine acetyltransferase (SPERMACTRAN-RXN)
   acetyl-CoA + spermidine <-> N1-acetylspermidine + H+ + CoA  (cytosol)
   Genes: bin_169_contig57_28122_28751_-

243. spermidine N8-acetyltransferase (RXN0-7165)
   acetyl-CoA + spermidine <-> N8-acetylspermidine + H+ + CoA  (cytosol)
   Genes: bin_169_contig57_28122_28751_-

244. N-hydroxy-2-aminofluorene-O-acetyltransferase (2.3.1.118-RXN)
   an N-hydroxy-arylamine + acetyl-CoA -> an N-acetoxyarylamine + CoA  (cytosol)
   Genes: bin_169_contig15_78114_78884_+

245. Acetyl-CoA:chloramphenicol O3-acetyltransferase (CHLORAMPHENICOL-O-ACETYLTRANSFERASE-RXN)
   chloramphenicol + acetyl-CoA -> chloramphenicol 3-acetate + CoA  (cytosol)
   Genes: bin_169_contig76_46057_46689_+

246. acetyl-CoA:enzyme N6-(dihydrolipoyl)lysine S-acetyltransferase (DIHYDLIPACETRANS-RXN)
   acetyl-CoA + dihydrolipoamide -> CoA + S-acetyldihydrolipoamide  (cytosol)
   Genes: (bin_169_contig25_8081_9604_+) or (bin_169_contig25_7716_8084_+)

247. RXN0-6948
   L-methionine + acetyl-CoA -> N-acetyl-L-methionine + CoA + H+  (cytosol)
   Genes: (bin_169_contig6_109855_110430_+) or (bin_169_contig6_107399_108172_+) or (bin_169_contig77_1904_3232_+) or (bin_169_contig6_109478_109828_+) or (bin_169_contig6_110393_110851_+)

248. acetyl-CoA:ribosomal-protein-L-alanine N-acetyltransferase (2.3.1.128-RXN)
   acetyl-CoA + an N-terminal L-alanyl-[S18 protein of 30S ribosome] -> an N-terminal N-acetyl-L-alanyl-[S18 protein of 30S ribosome] + CoA + H+  (cytosol)
   Genes: (bin_169_contig22_41838_42269_+) or (bin_169_contig67_81404_81928_-) or (bin_169_contig13_66044_66364_+) or (bin_169_contig72_159609_160316_+)

249. Adrenodoxin reductase (FLAVONADPREDUCT-RXN)
   a reduced flavodoxin + NADP+ <-> an oxidized flavodoxin + NADPH + H+  (cytosol)
   Genes: bin_169_contig6_82377_83123_-

250. PFL activase (TDCEACT-RXN)
   S-adenosyl-L-methionine + a [formate C acetyltransferase]-glycine + a reduced flavodoxin -> a [formate C acetyltransferase]-glycin -2-yl radical + 5'-deoxyadenosine + L-methionine + a flavodoxin semiquinone + H+  (cytosol)
   Genes: bin_169_contig72_16238_16978_-

251. FRMsr (1.8.4.14-RXN)
   L-methionine + an oxidized thioredoxin + H2O <-> L-methionine-(R)-S-oxide + a reduced thioredoxin  (cytosol)
   Genes: bin_169_contig11_26288_26788_+

252. RXN-18703
   a [3-mercaptopyruvate sulfurtransferase]-S-sulfanyl-L-cysteine + a reduced thioredoxin -> a [3-mercaptopyruvate sulfurtransferase]-L-cysteine + hydrogen sulfide + an oxidized thioredoxin  (cytosol)

253. RXN-22286
   hydrosulfide + H+ <-> hydrogen sulfide  (cytosol)

254. MsrA (RXN-8668)
   a [protein]-L-methionine + an oxidized thioredoxin + H2O <-> a protein-L-methionine-(S)-S-oxide + a reduced thioredoxin  (cytosol)
   Genes: (bin_169_contig22_257645_258244_+) or (bin_169_contig59_96908_97444_-)

255. peroxiredoxin (RXN-22620)
   a reduced thioredoxin + hydrogen peroxide -> an oxidized thioredoxin + 2 H2O  (cytosol)
   Genes: (bin_169_contig75_3137_3700_-) or (bin_169_contig62_27448_27951_+) or (bin_169_contig73_21535_21810_+) or (bin_169_contig57_178725_179099_-) or (bin_169_contig27_54494_54922_+)

256. peroxiredoxin (1.11.1.15-RXN)
   a reduced thioredoxin + an organic hydroperoxide -> an oxidized thioredoxin + H2O + an alcohol  (cytosol)
   Genes: (bin_169_contig75_3137_3700_-) or (bin_169_contig62_27448_27951_+) or (bin_169_contig73_21535_21810_+) or (bin_169_contig57_178725_179099_-) or (bin_169_contig27_54494_54922_+)

257. peroxiredoxin (RXN-22617)
   a reduced thioredoxin + an organic hydroperoxide -> an oxidized thioredoxin + H2O + an alcohol  (cytosol)
   Genes: (bin_169_contig75_3137_3700_-) or (bin_169_contig62_27448_27951_+) or (bin_169_contig73_21535_21810_+) or (bin_169_contig57_178725_179099_-) or (bin_169_contig27_54494_54922_+)

258. thioredoxin peroxidase (RXN0-267)
   a reduced thioredoxin + hydrogen peroxide -> an oxidized thioredoxin + 2 H2O  (cytosol)
   Genes: (bin_169_contig75_3137_3700_-) or (bin_169_contig62_27448_27951_+) or (bin_169_contig73_21535_21810_+) or (bin_169_contig57_178725_179099_-) or (bin_169_contig27_54494_54922_+)

259. RXN-22616
   a [1-Cys-peroxiredoxin]-S-hydroxy-L-cysteine + a reduced thioredoxin -> a [1-Cys-peroxiredoxin]-L-cysteine + an oxidized thioredoxin + H2O  (cytosol)

260. RXN-22618
   hydrogen peroxide + a [1-Cys-peroxiredoxin]-L-cysteine -> a [1-Cys-peroxiredoxin]-S-hydroxy-L-cysteine + H2O  (cytosol)

261. RXN-20695
   a [1-Cys-peroxiredoxin]-S-hydroxy-L-cysteine + a [glutathione-S-transferase]-(glutathion-S-yl)-L-cysteine + a reduced two electron carrier -> a [1-Cys-peroxiredoxin]-(glutathion-S-yl)-L-cysteine + a [glutathione-S-transferase]-L-cysteine + H2O + an oxidized electron carrier  (cytosol)

262. RXN-20696
   a [1-Cys-peroxiredoxin]-(glutathion-S-yl)-L-cysteine + glutathione -> a [1-Cys-peroxiredoxin]-L-cysteine + glutathione disulfide  (cytosol)

263. RXN-20694
   an organic hydroperoxide + a [1-Cys-peroxiredoxin]-L-cysteine -> a [1-Cys-peroxiredoxin]-S-hydroxy-L-cysteine + an alcohol  (cytosol)

264. RXN-20697
   a [glutathione-S-transferase]-L-cysteine + glutathione + an oxidized electron carrier -> a [glutathione-S-transferase]-(glutathion-S-yl)-L-cysteine + a reduced two electron carrier  (cytosol)

265. RXN-18970
   3-hydroxyechinenone + dioxygen + a reduced two electron carrier -> 3,4'-dihydroxyechinenone + H2O + an oxidized electron carrier  (cytosol)

266. 15-cis-phytoene:acceptor oxidoreductase (lycopene-forming) (RXN-12414)
   15-cis-phytoene + 4 an oxidized electron carrier -> all-trans-lycopene + 4 a reduced two electron carrier  (cytosol)
   Genes: (bin_169_contig56_801_1211_-) or (bin_169_contig56_65_781_-)

267. RXN-18971
   3,4'-dihydroxyechinenone + dioxygen + a reduced two electron carrier -> 3,4',4'-trihydroxyechinenone + H2O + an oxidized electron carrier  (cytosol)

268. 15-cis-phytoene:acceptor oxidoreductase (zeta-carotene-forming) (RXN-12410)
   15-cis-phytoene + 2 an oxidized electron carrier -> all-trans-ζ-carotene + 2 a reduced two electron carrier  (cytosol)
   Genes: (bin_169_contig56_801_1211_-) or (bin_169_contig56_65_781_-)

269. 2-step phytoene desaturase (ambiguous) (RXN-12411)
   all-trans-ζ-carotene + 2 an oxidized electron carrier -> all-trans-lycopene + 2 a reduced two electron carrier  (cytosol)
   Genes: (bin_169_contig56_801_1211_-) or (bin_169_contig56_65_781_-)

270. RXN-18967
   adonixanthin + dioxygen + a reduced two electron carrier -> 4'-hydroxyadonixanthin + H2O + an oxidized electron carrier  (cytosol)

271. 15-cis-phytoene:acceptor oxidoreductase (neurosporene-forming) (RXN-12247)
   15-cis-phytoene + 3 an oxidized electron carrier -> all-trans neurosporene + 3 a reduced two electron carrier  (cytosol)
   Genes: (bin_169_contig56_801_1211_-) or (bin_169_contig56_65_781_-)

272. RXN-18968
   4'-hydroxyadonixanthin + dioxygen + a reduced two electron carrier -> 4',4'-dihydroxyadonixanthin + H2O + an oxidized electron carrier  (cytosol)

273. all-trans-neurosporene desaturase (RXN-12412)
   all-trans neurosporene + an oxidized electron carrier -> all-trans-lycopene + a reduced two electron carrier  (cytosol)

274. RXN-18962
   4-hydroxyzeaxanthin + dioxygen + a reduced two electron carrier -> 4,4-dihydroxyzeaxanthin + H2O + an oxidized electron carrier  (cytosol)

275. RXN-18963
   4,4-dihydroxyzeaxanthin -> adonixanthin + H2O  (cytosol)

276. RXN-18964
   echinenone + dioxygen + a reduced two electron carrier -> 4'-hydroxyechinenone + H2O + an oxidized electron carrier  (cytosol)

277. RXN-18965
   4'-hydroxyechinenone + dioxygen + a reduced two electron carrier -> 4',4'-dihydroxyechinenone + H2O + an oxidized electron carrier  (cytosol)

278. RXN-18966
   4',4'-dihydroxyechinenone -> canthaxanthin + H2O  (cytosol)

279. RXN-16413
   β-carotene + dioxygen + a reduced two electron carrier -> isocryptoxanthin + H2O + an oxidized electron carrier  (cytosol)

280. RXN-18957
   isocryptoxanthin + dioxygen + a reduced two electron carrier -> 4,4-dihydroxy-β,β-carotene + H2O + an oxidized electron carrier  (cytosol)

281. RXN-18958
   4,4-dihydroxy-β,β-carotene -> echinenone + H2O  (cytosol)

282. RXN-19181
   hydroxydeoxyflexixanthin + dioxygen + a reduced two electron carrier -> dihydroxydeoxyflexixanthin + H2O + an oxidized electron carrier  (cytosol)

283. RXN-19182
   dihydroxydeoxyflexixanthin -> deoxyflexixanthin + H2O  (cytosol)

284. RXN-19180
   myxocoxanthin + dioxygen + a reduced two electron carrier -> hydroxydeoxyflexixanthin + H2O + an oxidized electron carrier  (cytosol)

285. 3-demethoxyubiquinol 3-hydroxylase (RXN-18458)
   a 6-methoxy-3-methyl-2-all-trans-polyprenyl-1,4-benzoquinol + dioxygen + a reduced two electron carrier -> a 3-demethyubiquinol + H2O + an oxidized electron carrier  (cytosol)
   Genes: bin_169_contig7_18719_19891_-

286. 3-demethoxyubiquinol 3-hydroxylase (RXN3O-75)
   2-all-trans-hexaprenyl-6-methoxy-3-methyl-1,4-benzoquinol + dioxygen + a reduced two electron carrier -> 3-demethylubiquinol-6 + H2O + an oxidized electron carrier  (cytosol)
   Genes: bin_169_contig7_18719_19891_-

287. RXN-20037
   L-cysteine + a carboxy-adenylated-[ThiS sulfur-carrier protein] + a reduced two electron carrier -> L-alanine + a thiocarboxylated-[ThiS sulfur-carrier protein] + AMP + an oxidized electron carrier + 2 H+  (cytosol)
   Genes: (bin_169_contig57_116692_117861_+) or (bin_169_contig73_40478_41389_+) or (bin_169_contig9_1840_3036_-)

288. 6-Carboxyhexanoyl-CoA:L-alanine C-carboxyhexanoyltransferase (7KAPSYN-RXN)
   H+ + pimeloyl-CoA + L-alanine -> CO2 + CoA + (8S)-8-amino-7-oxononanoate  (cytosol)
   Genes: bin_169_contig55_28184_29335_-

289. RXN-11484
   a pimeloyl-[acp] + L-alanine + H+ -> (8S)-8-amino-7-oxononanoate + CO2 + a soluble [acyl-carrier protein]  (cytosol)
   Genes: bin_169_contig55_28184_29335_-

290. L-Serine:pyruvate aminotransferase (SERINE--PYRUVATE-AMINOTRANSFERASE-RXN)
   pyruvate + L-serine <-> L-alanine + hydroxypyruvate  (cytosol)
   Genes: bin_169_contig57_47917_49020_+

291. D-Glycerate:NADP+ 2-oxidoreductase (GLYCERATE-DEHYDROGENASE-RXN)
   D-glycerate + NAD+ <-> H+ + hydroxypyruvate + NADH  (cytosol)
   Genes: bin_169_contig51_15844_16584_+

292. Hydroxypyruvate ketol-isomerase (RXN0-305)
   hydroxypyruvate <-> tartronate semialdehyde  (cytosol)
   Genes: bin_169_contig60_165032_165811_+

293. (R)-Glycerate:NAD+ oxidoreductase (RXN0-5289)
   D-glycerate + NAD+ <-> H+ + tartronate semialdehyde + NADH  (cytosol)

294. hydroxypyruvate reductase (NADP+) (RXN0-300)
   D-glycerate + NADP+ <-> H+ + hydroxypyruvate + NADPH  (cytosol)
   Genes: (bin_169_contig59_77530_77778_+) or (bin_169_contig59_76737_77423_+) or (bin_169_contig49_33678_34652_-)

295. L-Serine:glyoxylate aminotransferase (SERINE-GLYOXYLATE-AMINOTRANSFERASE-RXN)
   glycine + hydroxypyruvate <-> glyoxylate + L-serine  (cytosol)
   Genes: bin_169_contig57_47917_49020_+

296. 4-hydroxy-2-oxoglutarate aldolase (4OH2OXOGLUTARALDOL-RXN)
   (4R)-4-hydroxy-2-oxoglutarate <-> glyoxylate + pyruvate  (cytosol)
   Genes: bin_169_contig11_8032_8670_+

297. L-4-hydroxy-2-oxoglutarate aldolase (RXN-13990)
   (4S)-4-hydroxy-2-oxoglutarate <-> glyoxylate + pyruvate  (cytosol)
   Genes: bin_169_contig11_8032_8670_+

298. L-Serine:glyoxylate aminotransferase (SERINE--GLYOXYLATE-AMINOTRANSFERASE-RXN)
   glyoxylate + L-serine <-> hydroxypyruvate + glycine  (cytosol)
   Genes: bin_169_contig57_47917_49020_+

299. phenylserine aldolase (PHENYLSERINE-ALDOLASE-RXN)
   L-threo-3-phenylserine <-> glycine + benzaldehyde  (cytosol)
   Genes: bin_169_contig71_7804_8820_+

300. RXN-11141
   (S)-ureidoglycine + glyoxylate <-> N-carbamoyl-2-oxoglycine + glycine  (cytosol)
   Genes: (bin_169_contig5_23497_24300_+) or (bin_169_contig5_23066_23494_+) or (bin_169_contig57_47917_49020_+)

301. pyruvate:thiamin diphosphate acetaldehydetransferase (decarboxylating) (RXN-12583)
   H+ + pyruvate + thiamine diphosphate -> 2-(α-hydroxyethyl)thiamine diphosphate + CO2  (cytosol)

302. 2-(α-hydroxyethyl)-TPP:[dihydrolipoyllysine-residue acetyltransferase]-lipoyllysine acetyltransferase (RXN-12508)
   2-(α-hydroxyethyl)thiamine diphosphate + a [pyruvate dehydrogenase E2 protein] N6-lipoyl-L-lysine -> a [pyruvate dehydrogenase E2 protein] N6-S-acetyldihydrolipoyl-L-lysine + thiamine diphosphate  (cytosol)

303. 4-Hydroxy-4-carboxymethyl-2-oxoglutarate pyruvate-lyase (RXN-2464)
   2-hydroxy-4-oxobutane-1,2,4-tricarboxylate <-> pyruvate + oxaloacetate  (cytosol)
   Genes: (bin_169_contig22_225034_225795_-) or (bin_169_contig22_62503_63225_+)

304. RXNI-3
   (S)-malate + a menaquinone <-> oxaloacetate + a menaquinol  (cytosol)
   Genes: (bin_169_contig74_61245_62789_-) or (bin_169_contig48_211035_211892_+) or (bin_169_contig48_210649_211038_+) or (bin_169_contig48_210164_210652_+)

305. cytochrome aa3-600 oxidase (RXN-20993)
   2 a menaquinol [cytosol] + 4 H+ [cytosol] + dioxygen [cytosol] -> 2 a menaquinone [cytosol] + 4 H+ [extracellular] + 2 H2O [cytosol]
   Genes: (bin_169_contig41_21695_22834_+) or (bin_169_contig22_65264_66706_+) or (bin_169_contig41_20112_21683_+) or (bin_169_contig53_177524_178528_-) or (bin_169_contig53_178531_179997_-) or (bin_169_contig22_66722_67771_+)

306. NADPH dehydrogenase (quinone) (RXN-22595)
   a menaquinone + NADPH + H+ -> a menaquinol + NADP+  (cytosol)
   Genes: bin_169_contig3_20701_21282_+

307. TRANS-RXN0-234 (RXN0-5254)
   a menaquinone + 2 H+ + 2 e- -> a menaquinol  (cytosol)

308. RXN0-6554
   (S)-dihydroorotate + a menaquinone -> orotate + a menaquinol  (cytosol)
   Genes: bin_169_contig72_65923_66933_+

309. RXN0-6490
   orotate + 2 H+ + 2 e- -> (S)-dihydroorotate  (cytosol)

310. dihydroorotate dehydrogenase (RXN0-6491)
   a ubiquinone + (S)-dihydroorotate -> a ubiquinol + orotate  (cytosol)
   Genes: bin_169_contig72_65923_66933_+

311. RXN-21817
   2 a ubiquinol [cytosol] + dioxygen [cytosol] + 8 H+ [cytosol] -> 2 a ubiquinone [cytosol] + 8 H+ [extracellular] + 2 H2O [cytosol]
   Genes: (bin_169_contig23_5075_5359_+) or (bin_169_contig23_5973_6302_+) or (bin_169_contig39_3_488_-) or (bin_169_contig23_5359_5973_+) or (bin_169_contig23_3377_4435_+) or (bin_169_contig23_2446_3372_+) or (bin_169_contig23_4432_4941_+)

312. RXN-11196
   D-proline + a ubiquinone -> 1-pyrroline-2-carboxylate + a ubiquinol + H+  (cytosol)
   Genes: bin_169_contig11_61576_62877_+

313. RXN0-5244
   a ubiquinone + 2 H+ + 2 e- -> a ubiquinol  (cytosol)